# Metabolic pathways - Streptomyces spinosirectus (part 1 of 10)
KEGG pathway sspn01100
Organism: Streptomyces spinosirectus (Prokaryotes > Bacteria > Actinomycetota > Streptomyces)
Derived from the reference map by orthology, which does not show that the pathway is active here.
Class: Pathway map

[beta-Oxidation (module M00087, complete in this genome)]
1) Palmitoyl-CoA <=> trans-Hexadec-2-enoyl-CoA. Palmitoyl-CoA + FAD <=> trans-Hexadec-2-enoyl-CoA + FADH2 (R01279, EC 1.3.8.7, 1.3.8.8). Catalysed by acyl-CoA dehydrogenase: LXH13_03475, LXH13_03480, LXH13_08610, LXH13_30010; long-chain-acyl-CoA dehydrogenase: LXH13_15460, LXH13_33195.
2) trans-Hexadec-2-enoyl-CoA <=> (S)-3-Hydroxyhexadecanoyl-CoA. (S)-3-Hydroxyhexadecanoyl-CoA <=> trans-Hexadec-2-enoyl-CoA + H2O (R04738, EC 4.2.1.17). Catalysed by enoyl-CoA hydratase: LXH13_27565; 3-hydroxyacyl-CoA dehydrogenase / enoyl-CoA hydratase / 3-hydroxybutyryl-CoA epimerase: LXH13_33205.
3) (S)-3-Hydroxyhexadecanoyl-CoA <=> 3-Oxopalmitoyl-CoA. (S)-3-Hydroxyhexadecanoyl-CoA + NAD+ <=> 3-Oxopalmitoyl-CoA + NADH + H+ (R04737, EC 1.1.1.35). Catalysed by 3-hydroxyacyl-CoA dehydrogenase / enoyl-CoA hydratase / 3-hydroxybutyryl-CoA epimerase: LXH13_33205.
4) 3-Oxopalmitoyl-CoA <=> Tetradecanoyl-CoA + Acetyl-CoA. Tetradecanoyl-CoA + Acetyl-CoA <=> CoA + 3-Oxopalmitoyl-CoA (R03991, EC 2.3.1.16). Catalysed by acetyl-CoA acyltransferase: LXH13_06500, LXH13_12465, LXH13_30170.
5) Tetradecanoyl-CoA <=> trans-Tetradec-2-enoyl-CoA. Tetradecanoyl-CoA + FAD <=> trans-Tetradec-2-enoyl-CoA + FADH2 (R03990, EC 1.3.8.7, 1.3.8.8). Catalysed by acyl-CoA dehydrogenase: LXH13_03475, LXH13_03480, LXH13_08610, LXH13_30010; long-chain-acyl-CoA dehydrogenase: LXH13_15460, LXH13_33195.
6) trans-Tetradec-2-enoyl-CoA <=> (S)-3-Hydroxytetradecanoyl-CoA. (S)-3-Hydroxytetradecanoyl-CoA <=> trans-Tetradec-2-enoyl-CoA + H2O (R04740, EC 4.2.1.17). Catalysed by enoyl-CoA hydratase: LXH13_27565; 3-hydroxyacyl-CoA dehydrogenase / enoyl-CoA hydratase / 3-hydroxybutyryl-CoA epimerase: LXH13_33205.
7) (S)-3-Hydroxytetradecanoyl-CoA <=> 3-Oxotetradecanoyl-CoA. (S)-3-Hydroxytetradecanoyl-CoA + NAD+ <=> 3-Oxotetradecanoyl-CoA + NADH (R04739, EC 1.1.1.35). Catalysed by 3-hydroxyacyl-CoA dehydrogenase / enoyl-CoA hydratase / 3-hydroxybutyryl-CoA epimerase: LXH13_33205.
8) 3-Oxotetradecanoyl-CoA <=> Lauroyl-CoA + Acetyl-CoA. Lauroyl-CoA + Acetyl-CoA <=> CoA + 3-Oxotetradecanoyl-CoA (R03858, EC 2.3.1.16). Catalysed by acetyl-CoA acyltransferase: LXH13_06500, LXH13_12465, LXH13_30170.
9) Lauroyl-CoA <=> 2-trans-Dodecenoyl-CoA. Lauroyl-CoA + FAD <=> 2-trans-Dodecenoyl-CoA + FADH2 (R03857, EC 1.3.8.7, 1.3.8.8). Catalysed by acyl-CoA dehydrogenase: LXH13_03475, LXH13_03480, LXH13_08610, LXH13_30010; long-chain-acyl-CoA dehydrogenase: LXH13_15460, LXH13_33195.
10) 2-trans-Dodecenoyl-CoA <=> (S)-3-Hydroxydodecanoyl-CoA. (S)-3-Hydroxydodecanoyl-CoA <=> 2-trans-Dodecenoyl-CoA + H2O (R04170, EC 4.2.1.17). Catalysed by enoyl-CoA hydratase: LXH13_27565; 3-hydroxyacyl-CoA dehydrogenase / enoyl-CoA hydratase / 3-hydroxybutyryl-CoA epimerase: LXH13_33205.
11) (S)-3-Hydroxydodecanoyl-CoA <=> 3-Oxododecanoyl-CoA. (S)-3-Hydroxydodecanoyl-CoA + NAD+ <=> 3-Oxododecanoyl-CoA + NADH + H+ (R04741, EC 1.1.1.35). Catalysed by 3-hydroxyacyl-CoA dehydrogenase / enoyl-CoA hydratase / 3-hydroxybutyryl-CoA epimerase: LXH13_33205.
12) 3-Oxododecanoyl-CoA <=> Decanoyl-CoA + Acetyl-CoA. Decanoyl-CoA + Acetyl-CoA <=> CoA + 3-Oxododecanoyl-CoA (R04742, EC 2.3.1.16). Catalysed by acetyl-CoA acyltransferase: LXH13_06500, LXH13_12465, LXH13_30170.
13) Decanoyl-CoA <=> trans-Dec-2-enoyl-CoA. Decanoyl-CoA + FAD <=> trans-Dec-2-enoyl-CoA + FADH2 (R04754, EC 1.3.8.7, 1.3.8.8). Catalysed by acyl-CoA dehydrogenase: LXH13_03475, LXH13_03480, LXH13_08610, LXH13_30010; long-chain-acyl-CoA dehydrogenase: LXH13_15460, LXH13_33195.
14) trans-Dec-2-enoyl-CoA <=> (S)-Hydroxydecanoyl-CoA. (S)-Hydroxydecanoyl-CoA <=> trans-Dec-2-enoyl-CoA + H2O (R04744, EC 4.2.1.17). Catalysed by enoyl-CoA hydratase: LXH13_27565; 3-hydroxyacyl-CoA dehydrogenase / enoyl-CoA hydratase / 3-hydroxybutyryl-CoA epimerase: LXH13_33205.
15) (S)-Hydroxydecanoyl-CoA <=> 3-Oxodecanoyl-CoA. Reaction R04743. No gene is listed for this step.
16) 3-Oxodecanoyl-CoA <=> Octanoyl-CoA + Acetyl-CoA. Octanoyl-CoA + Acetyl-CoA <=> CoA + 3-Oxodecanoyl-CoA (R03778, EC 2.3.1.16). Catalysed by acetyl-CoA acyltransferase: LXH13_06500, LXH13_12465, LXH13_30170.
17) Octanoyl-CoA <=> trans-Oct-2-enoyl-CoA. Octanoyl-CoA + FAD <=> trans-Oct-2-enoyl-CoA + FADH2 (R03777, EC 1.3.8.7, 1.3.8.8). Catalysed by acyl-CoA dehydrogenase: LXH13_03475, LXH13_03480, LXH13_08610, LXH13_30010; long-chain-acyl-CoA dehydrogenase: LXH13_15460, LXH13_33195.
18) trans-Oct-2-enoyl-CoA <=> (S)-3-Hydroxyoctanoyl-CoA. (S)-3-Hydroxyoctanoyl-CoA <=> trans-Oct-2-enoyl-CoA + H2O (R04746, EC 4.2.1.17). Catalysed by enoyl-CoA hydratase: LXH13_27565; 3-hydroxyacyl-CoA dehydrogenase / enoyl-CoA hydratase / 3-hydroxybutyryl-CoA epimerase: LXH13_33205.
19) (S)-3-Hydroxyoctanoyl-CoA <=> 3-Oxooctanoyl-CoA. (S)-3-Hydroxyoctanoyl-CoA + NAD+ <=> 3-Oxooctanoyl-CoA + NADH + H+ (R04745, EC 1.1.1.35). Catalysed by 3-hydroxyacyl-CoA dehydrogenase / enoyl-CoA hydratase / 3-hydroxybutyryl-CoA epimerase: LXH13_33205.
20) 3-Oxooctanoyl-CoA <=> Hexanoyl-CoA + Acetyl-CoA. Hexanoyl-CoA + Acetyl-CoA <=> CoA + 3-Oxooctanoyl-CoA (R04747, EC 2.3.1.16). Catalysed by acetyl-CoA acyltransferase: LXH13_06500, LXH13_12465, LXH13_30170.
21) Hexanoyl-CoA <=> trans-Hex-2-enoyl-CoA. Hexanoyl-CoA + FAD <=> trans-Hex-2-enoyl-CoA + FADH2 (R04751, EC 1.3.8.7, 1.3.8.8). Catalysed by acyl-CoA dehydrogenase: LXH13_03475, LXH13_03480, LXH13_08610, LXH13_30010; long-chain-acyl-CoA dehydrogenase: LXH13_15460, LXH13_33195.
22) trans-Hex-2-enoyl-CoA <=> (S)-Hydroxyhexanoyl-CoA. (S)-Hydroxyhexanoyl-CoA <=> trans-Hex-2-enoyl-CoA + H2O (R04749, EC 4.2.1.17). Catalysed by enoyl-CoA hydratase: LXH13_27565; 3-hydroxyacyl-CoA dehydrogenase / enoyl-CoA hydratase / 3-hydroxybutyryl-CoA epimerase: LXH13_33205.
23) (S)-Hydroxyhexanoyl-CoA <=> 3-Oxohexanoyl-CoA. (S)-Hydroxyhexanoyl-CoA + NAD+ <=> 3-Oxohexanoyl-CoA + NADH + H+ (R04748, EC 1.1.1.35). Catalysed by 3-hydroxyacyl-CoA dehydrogenase / enoyl-CoA hydratase / 3-hydroxybutyryl-CoA epimerase: LXH13_33205.
24) 3-Oxohexanoyl-CoA <=> Butanoyl-CoA + Acetyl-CoA. Acetyl-CoA + Butanoyl-CoA <=> CoA + 3-Oxohexanoyl-CoA (R01177, EC 2.3.1.16, 2.3.1.9). Catalysed by acetyl-CoA C-acetyltransferase: LXH13_02955, LXH13_10630, LXH13_12625, LXH13_24290, LXH13_27285, LXH13_33200; acetyl-CoA acyltransferase: LXH13_06500, LXH13_12465, LXH13_30170.
25) Butanoyl-CoA <=> Crotonoyl-CoA. Butanoyl-CoA + FAD <=> FADH2 + Crotonoyl-CoA (R01175, EC 1.3.8.7). Catalysed by acyl-CoA dehydrogenase: LXH13_03475, LXH13_03480, LXH13_08610, LXH13_30010.
26) Crotonoyl-CoA <=> (S)-3-Hydroxybutanoyl-CoA. (S)-3-Hydroxybutanoyl-CoA <=> Crotonoyl-CoA + H2O (R03026, EC 4.2.1.17). Catalysed by enoyl-CoA hydratase: LXH13_27565; 3-hydroxyacyl-CoA dehydrogenase / enoyl-CoA hydratase / 3-hydroxybutyryl-CoA epimerase: LXH13_33205.
27) (S)-3-Hydroxybutanoyl-CoA <=> Acetoacetyl-CoA. (S)-3-Hydroxybutanoyl-CoA + NAD+ <=> Acetoacetyl-CoA + NADH + H+ (R01975, EC 1.1.1.35). Catalysed by 3-hydroxyacyl-CoA dehydrogenase / enoyl-CoA hydratase / 3-hydroxybutyryl-CoA epimerase: LXH13_33205.
28) Acetoacetyl-CoA <=> Acetyl-CoA. 2 Acetyl-CoA <=> CoA + Acetoacetyl-CoA (R00238, EC 2.3.1.16, 2.3.1.9). Catalysed by acetyl-CoA C-acetyltransferase: LXH13_02955, LXH13_10630, LXH13_12625, LXH13_24290, LXH13_27285, LXH13_33200; acetyl-CoA acyltransferase: LXH13_06500, LXH13_12465, LXH13_30170.

[Citrate cycle (TCA cycle, Krebs cycle) (module M00009, complete in this genome)]
1) Acetyl-CoA + Oxaloacetate <=> Citrate. Citrate + CoA <=> Acetyl-CoA + H2O + Oxaloacetate (R00351, EC 2.3.3.1). Catalysed by citrate synthase: LXH13_15275, LXH13_23025, LXH13_29410, LXH13_29415.
2) Citrate <=> Isocitrate. Citrate <=> cis-Aconitate + H2O (R01325, EC 4.2.1.3). Catalysed by aconitate hydratase: acnA (LXH13_30060). Then: Isocitrate <=> cis-Aconitate + H2O (R01900, EC 4.2.1.3). Catalysed by aconitate hydratase: acnA. Alternatively: Citrate <=> Isocitrate (R01324, EC 4.2.1.3). Catalysed by aconitate hydratase: acnA.
3) Isocitrate <=> 2-Oxoglutarate. Isocitrate + NADP+ <=> Oxalosuccinate + NADPH + H+ (R01899, EC 1.1.1.42). Catalysed by isocitrate dehydrogenase: LXH13_34175. Then: Oxalosuccinate <=> 2-Oxoglutarate + CO2 (R00268, EC 1.1.1.42). Catalysed by isocitrate dehydrogenase: LXH13_34175. Alternatively: Isocitrate + NADP+ <=> 2-Oxoglutarate + CO2 + NADPH + H+ (R00267, EC 1.1.1.42). Catalysed by isocitrate dehydrogenase: LXH13_34175.
4) 2-Oxoglutarate + Enzyme N6-(lipoyl)lysine => [Dihydrolipoyllysine-residue succinyltransferase] S-succinyldihydrolipoyllysine. 2-Oxoglutarate + Thiamin diphosphate <=> 3-Carboxy-1-hydroxypropyl-ThPP + CO2 (R00621, EC 1.2.4.2). Catalysed by multifunctional 2-oxoglutarate metabolism enzyme: LXH13_26820. Then: 3-Carboxy-1-hydroxypropyl-ThPP + Enzyme N6-(lipoyl)lysine <=> [Dihydrolipoyllysine-residue succinyltransferase] S-succinyldihydrolipoyllysine + Thiamin diphosphate (R03316, EC 1.2.4.2). Catalysed by multifunctional 2-oxoglutarate metabolism enzyme: LXH13_26820. Alternatively: 2-Oxoglutarate + Enzyme N6-(lipoyl)lysine <=> [Dihydrolipoyllysine-residue succinyltransferase] S-succinyldihydrolipoyllysine + CO2 (R01700, EC 1.2.4.2). Catalysed by multifunctional 2-oxoglutarate metabolism enzyme: LXH13_26820.
5) [Dihydrolipoyllysine-residue succinyltransferase] S-succinyldihydrolipoyllysine => Succinyl-CoA + Enzyme N6-(dihydrolipoyl)lysine. Succinyl-CoA + Enzyme N6-(dihydrolipoyl)lysine <=> CoA + [Dihydrolipoyllysine-residue succinyltransferase] S-succinyldihydrolipoyllysine (R02570, EC 2.3.1.61). Catalysed by multifunctional 2-oxoglutarate metabolism enzyme: LXH13_26820.
6) Enzyme N6-(dihydrolipoyl)lysine <=> Enzyme N6-(lipoyl)lysine. Enzyme N6-(dihydrolipoyl)lysine + NAD+ <=> Enzyme N6-(lipoyl)lysine + NADH + H+ (R07618, EC 1.8.1.4). Catalysed by dihydrolipoyl dehydrogenase: lpdA (LXH13_11450), lpdA (LXH13_30690), lpdA (LXH13_39230).
Alternative to steps 4-5: 2-Oxoglutarate <=> Succinyl-CoA. 2 Reduced ferredoxin + Succinyl-CoA + CO2 + 2 H+ <=> 2 Oxidized ferredoxin + 2-Oxoglutarate + CoA (R01197, EC 1.2.7.11, 1.2.7.3). Catalysed by 2-oxoglutarate/2-oxoacid ferredoxin oxidoreductase subunit alpha: LXH13_17700; 2-oxoglutarate/2-oxoacid ferredoxin oxidoreductase subunit beta: LXH13_17705.
7) Succinyl-CoA <=> Succinate. ATP + Succinate + CoA <=> ADP + Orthophosphate + Succinyl-CoA (R00405, EC 6.2.1.5). Catalysed by succinyl-CoA synthetase alpha subunit: sucD (LXH13_16860), sucD (LXH13_32295); succinyl-CoA synthetase beta subunit: sucC (LXH13_16865), sucC (LXH13_32290).
8) Succinate <=> Fumarate. Quinone + Succinate <=> Hydroquinone + Fumarate (R02164, EC 1.3.5.1). Catalysed by succinate dehydrogenase flavoprotein subunit: sdhA (LXH13_16590), LXH13_25860, LXH13_34575, LXH13_34985, LXH13_37990; succinate dehydrogenase iron-sulfur subunit: LXH13_16595, LXH13_25855, LXH13_34580; succinate dehydrogenase cytochrome b subunit: sdhC (LXH13_16580), LXH13_34570; succinate dehydrogenase membrane anchor subunit: LXH13_16585.
9) Fumarate <=> (S)-Malate. (S)-Malate <=> Fumarate + H2O (R01082, EC 4.2.1.2). Catalysed by fumarate hydratase, class I: LXH13_25685; fumarate hydratase, class II: LXH13_25680.
10) (S)-Malate <=> Oxaloacetate. (S)-Malate + NAD+ <=> Oxaloacetate + NADH + H+ (R00342, EC 1.1.1.37). Catalysed by malate dehydrogenase: LXH13_16790.

[Pentose phosphate pathway (Pentose phosphate cycle) (module M00004, complete in this genome)]
1) beta-D-Glucose 6-phosphate <=> D-Glucono-1,5-lactone 6-phosphate. beta-D-Glucose 6-phosphate + NADP+ <=> D-Glucono-1,5-lactone 6-phosphate + NADPH + H+ (R02736, EC 1.1.1.363, 1.1.1.49). Catalysed by glucose-6-phosphate 1-dehydrogenase: zwf (LXH13_10030), zwf (LXH13_32610). Alternatively: beta-D-Glucose 6-phosphate + NAD+ <=> D-Glucono-1,5-lactone 6-phosphate + NADH + H+ (R10907, EC 1.1.1.363). Catalysed by glucose-6-phosphate 1-dehydrogenase: zwf.
2) D-Glucono-1,5-lactone 6-phosphate <=> 6-Phospho-D-gluconate. D-Glucono-1,5-lactone 6-phosphate + H2O <=> 6-Phospho-D-gluconate (R02035, EC 3.1.1.31). Catalysed by 6-phosphogluconolactonase: pgl (LXH13_10040); 6-phosphogluconolactonase: LXH13_35640, LXH13_38855.
3) 6-Phospho-D-gluconate <=> D-Ribulose 5-phosphate. 6-Phospho-D-gluconate + NADP+ <=> D-Ribulose 5-phosphate + CO2 + NADPH + H+ (R01528, EC 1.1.1.44). Catalysed by 6-phosphogluconate dehydrogenase: gndA (LXH13_03430), gnd (LXH13_20565), gnd (LXH13_32595), gndA (LXH13_34245). Alternatively: 6-Phospho-D-gluconate + NAD+ <=> D-Ribulose 5-phosphate + CO2 + NADH + H+ (R10221, EC 1.1.1.343). Catalysed by 6-phosphogluconate dehydrogenase: gndA, gnd.
4) D-Ribulose 5-phosphate <=> D-Xylulose 5-phosphate (R01529, EC 5.1.3.1). Catalysed by ribulose-phosphate 3-epimerase: rpe (LXH13_07250).
5) From the product of step 3: D-Ribulose 5-phosphate <=> D-Ribose 5-phosphate. D-Ribose 5-phosphate <=> D-Ribulose 5-phosphate (R01056, EC 5.3.1.6). Catalysed by ribose 5-phosphate isomerase B: rpiB (LXH13_02845), LXH13_03725, LXH13_14575.
6) D-Ribose 5-phosphate + D-Xylulose 5-phosphate <=> Sedoheptulose 7-phosphate + D-Glyceraldehyde 3-phosphate. Sedoheptulose 7-phosphate + D-Glyceraldehyde 3-phosphate <=> D-Ribose 5-phosphate + D-Xylulose 5-phosphate (R01641, EC 2.2.1.1). Catalysed by transketolase: tkt (LXH13_10020), LXH13_29700, LXH13_29705, LXH13_31830, tkt (LXH13_32620).
7) Sedoheptulose 7-phosphate + D-Glyceraldehyde 3-phosphate <=> D-Erythrose 4-phosphate + D-Fructose 6-phosphate (R08575, EC 2.2.1.2). Catalysed by transaldolase: tal (LXH13_10025), tal (LXH13_32615), tal (LXH13_39340).
8) D-Erythrose 4-phosphate + D-Xylulose 5-phosphate <=> D-Fructose 6-phosphate + D-Glyceraldehyde 3-phosphate. D-Fructose 6-phosphate + D-Glyceraldehyde 3-phosphate <=> D-Erythrose 4-phosphate + D-Xylulose 5-phosphate (R01067, EC 2.2.1.1). Catalysed by transketolase: tkt, LXH13_29700, LXH13_29705, LXH13_31830.
9) D-Fructose 6-phosphate <=> alpha-D-Glucose 6-phosphate. alpha-D-Glucose 6-phosphate <=> D-Fructose 6-phosphate (R13199, EC 5.3.1.9). Catalysed by glucose-6-phosphate isomerase: pgi (LXH13_10090), pgi (LXH13_32600).
10) alpha-D-Glucose 6-phosphate <=> beta-D-Glucose 6-phosphate (R02739, EC 5.3.1.9). Catalysed by glucose-6-phosphate isomerase: pgi.

[Valine/isoleucine biosynthesis, pyruvate => valine / 2-oxobutanoate => isoleucine (module M00019, complete in this genome)]
1) Pyruvate <=> (S)-2-Acetolactate. (S)-2-Acetolactate + CO2 <=> 2 Pyruvate (R00226, EC 2.2.1.6). Catalysed by acetolactate synthase I/II/III large subunit: LXH13_01235, LXH13_15420, LXH13_27900; acetolactate synthase I/III small subunit: ilvN (LXH13_27905).
2) (S)-2-Acetolactate <=> 3-Hydroxy-3-methyl-2-oxobutanoic acid (R05071, EC 1.1.1.86). Catalysed by ketol-acid reductoisomerase: ilvC (LXH13_27910).
3) 3-Hydroxy-3-methyl-2-oxobutanoic acid => (R)-2,3-Dihydroxy-3-methylbutanoate. (R)-2,3-Dihydroxy-3-methylbutanoate + NADP+ <=> 3-Hydroxy-3-methyl-2-oxobutanoic acid + NADPH + H+ (R04440, EC 1.1.1.86). Catalysed by ketol-acid reductoisomerase: ilvC.
Alternative to steps 2-3: (S)-2-Acetolactate => (R)-2,3-Dihydroxy-3-methylbutanoate. (R)-2,3-Dihydroxy-3-methylbutanoate + NADP+ <=> (S)-2-Acetolactate + NADPH + H+ (R04439, EC 1.1.1.86). Catalysed by ketol-acid reductoisomerase: ilvC.
4) (R)-2,3-Dihydroxy-3-methylbutanoate <=> 3-Methyl-2-oxobutanoic acid. (R)-2,3-Dihydroxy-3-methylbutanoate <=> 3-Methyl-2-oxobutanoic acid + H2O (R04441, EC 4.2.1.9). Catalysed by dihydroxy-acid dehydratase: ilvD (LXH13_18685).
5) 3-Methyl-2-oxobutanoic acid <=> L-Valine. L-Valine + 2-Oxoglutarate <=> 3-Methyl-2-oxobutanoic acid + L-Glutamate (R01214, EC 2.6.1.42). Catalysed by branched-chain amino acid aminotransferase: LXH13_07650, LXH13_27965.
6) New starting compound: 2-Oxobutanoate <=> (S)-2-Aceto-2-hydroxybutanoate. Pyruvate + 2-Oxobutanoate <=> (S)-2-Aceto-2-hydroxybutanoate + CO2 (R08648, EC 2.2.1.6). Catalysed by acetolactate synthase I/II/III large subunit: LXH13_01235, LXH13_15420, LXH13_27900; acetolactate synthase I/III small subunit: ilvN.
7) (S)-2-Aceto-2-hydroxybutanoate <=> (R)-3-Hydroxy-3-methyl-2-oxopentanoate (R05069, EC 1.1.1.86). Catalysed by ketol-acid reductoisomerase: ilvC.
8) (R)-3-Hydroxy-3-methyl-2-oxopentanoate => (R)-2,3-Dihydroxy-3-methylpentanoate. (R)-2,3-Dihydroxy-3-methylpentanoate + NADP+ <=> (R)-3-Hydroxy-3-methyl-2-oxopentanoate + NADPH + H+ (R05068, EC 1.1.1.86). Catalysed by ketol-acid reductoisomerase: ilvC.
9) (R)-2,3-Dihydroxy-3-methylpentanoate <=> (S)-3-Methyl-2-oxopentanoic acid. (R)-2,3-Dihydroxy-3-methylpentanoate <=> (S)-3-Methyl-2-oxopentanoic acid + H2O (R05070, EC 4.2.1.9). Catalysed by dihydroxy-acid dehydratase: ilvD.
10) (S)-3-Methyl-2-oxopentanoic acid <=> L-Isoleucine. L-Isoleucine + 2-Oxoglutarate <=> (S)-3-Methyl-2-oxopentanoic acid + L-Glutamate (R02199, EC 2.6.1.42). Catalysed by branched-chain amino acid aminotransferase: LXH13_07650, LXH13_27965.

[De novo purine biosynthesis, PRPP + glutamine => IMP (module M00048, complete in this genome)]
1) 5-Phospho-alpha-D-ribose 1-diphosphate + L-Glutamine <=> 5-Phosphoribosylamine. 5-Phosphoribosylamine + Diphosphate + L-Glutamate <=> L-Glutamine + 5-Phospho-alpha-D-ribose 1-diphosphate + H2O (R01072, EC 2.4.2.14). Catalysed by amidophosphoribosyltransferase: purF (LXH13_21665).
2) 5-Phosphoribosylamine <=> 5'-Phosphoribosylglycinamide. ATP + 5-Phosphoribosylamine + Glycine <=> ADP + Orthophosphate + 5'-Phosphoribosylglycinamide (R04144, EC 6.3.4.13). Catalysed by phosphoribosylamine---glycine ligase: purD (LXH13_21570).
3) 5'-Phosphoribosylglycinamide <=> 5'-Phosphoribosyl-N-formylglycinamide. 10-Formyltetrahydrofolate + 5'-Phosphoribosylglycinamide <=> Tetrahydrofolate + 5'-Phosphoribosyl-N-formylglycinamide (R04325, EC 2.1.2.2). Catalysed by phosphoribosylglycinamide formyltransferase 1: purN (LXH13_16840).
4) 5'-Phosphoribosyl-N-formylglycinamide <=> 2-(Formamido)-N1-(5'-phosphoribosyl)acetamidine. ATP + 5'-Phosphoribosyl-N-formylglycinamide + L-Glutamine + H2O <=> ADP + Orthophosphate + 2-(Formamido)-N1-(5'-phosphoribosyl)acetamidine + L-Glutamate (R04463, EC 6.3.5.3). Catalysed by phosphoribosylformylglycinamidine synthase subunit PurS: purS (LXH13_21630); phosphoribosylformylglycinamidine synthase subunit PurQ / glutaminase: purQ (LXH13_21635); phosphoribosylformylglycinamidine synthase subunit PurL: purL (LXH13_21640).
5) 2-(Formamido)-N1-(5'-phosphoribosyl)acetamidine <=> Aminoimidazole ribotide. ATP + 2-(Formamido)-N1-(5'-phosphoribosyl)acetamidine <=> ADP + Orthophosphate + Aminoimidazole ribotide (R04208, EC 6.3.3.1). Catalysed by phosphoribosylformylglycinamidine cyclo-ligase: purM (LXH13_21670).
6) Aminoimidazole ribotide <=> 5-Carboxyamino-1-(5-phospho-D-ribosyl)imidazole. ATP + Aminoimidazole ribotide + HCO3- <=> ADP + Orthophosphate + 5-Carboxyamino-1-(5-phospho-D-ribosyl)imidazole (R07404, EC 6.3.4.18). Catalysed by 5-(carboxyamino)imidazole ribonucleotide synthase: LXH13_24430.
7) 5-Carboxyamino-1-(5-phospho-D-ribosyl)imidazole <=> 1-(5-Phospho-D-ribosyl)-5-amino-4-imidazolecarboxylate (R07405, EC 5.4.99.18). Catalysed by 5-(carboxyamino)imidazole ribonucleotide mutase: purE (LXH13_24435).
8) 1-(5-Phospho-D-ribosyl)-5-amino-4-imidazolecarboxylate <=> 1-(5'-Phosphoribosyl)-5-amino-4-(N-succinocarboxamide)-imidazole. ATP + 1-(5-Phospho-D-ribosyl)-5-amino-4-imidazolecarboxylate + L-Aspartate <=> ADP + Orthophosphate + 1-(5'-Phosphoribosyl)-5-amino-4-(N-succinocarboxamide)-imidazole (R04591, EC 6.3.2.6). Catalysed by phosphoribosylaminoimidazole-succinocarboxamide synthase: LXH13_21585.
9) 1-(5'-Phosphoribosyl)-5-amino-4-(N-succinocarboxamide)-imidazole <=> 1-(5'-Phosphoribosyl)-5-amino-4-imidazolecarboxamide. 1-(5'-Phosphoribosyl)-5-amino-4-(N-succinocarboxamide)-imidazole <=> Fumarate + 1-(5'-Phosphoribosyl)-5-amino-4-imidazolecarboxamide (R04559, EC 4.3.2.2). Catalysed by adenylosuccinate lyase: purB (LXH13_05780).
10) 1-(5'-Phosphoribosyl)-5-amino-4-imidazolecarboxamide <=> 1-(5'-Phosphoribosyl)-5-formamido-4-imidazolecarboxamide. 10-Formyltetrahydrofolate + 1-(5'-Phosphoribosyl)-5-amino-4-imidazolecarboxamide <=> Tetrahydrofolate + 1-(5'-Phosphoribosyl)-5-formamido-4-imidazolecarboxamide (R04560, EC 2.1.2.3). Catalysed by phosphoribosylaminoimidazolecarboxamide formyltransferase / IMP cyclohydrolase: purH (LXH13_16835).
11) 1-(5'-Phosphoribosyl)-5-formamido-4-imidazolecarboxamide <=> IMP. IMP + H2O <=> 1-(5'-Phosphoribosyl)-5-formamido-4-imidazolecarboxamide (R01127, EC 3.5.4.10). Catalysed by phosphoribosylaminoimidazolecarboxamide formyltransferase / IMP cyclohydrolase: purH.

[Glycolysis (Embden-Meyerhof pathway), glucose => pyruvate (module M00001, complete in this genome)]
1) alpha-D-Glucose <=> alpha-D-Glucose 6-phosphate. ATP + alpha-D-Glucose <=> ADP + alpha-D-Glucose 6-phosphate (R01786, EC 2.7.1.2). Catalysed by glucokinase: LXH13_04225, LXH13_11190, LXH13_22660, LXH13_30435, LXH13_31405. Alternatively: Polyphosphate + alpha-D-Glucose <=> Polyphosphate + alpha-D-Glucose 6-phosphate (R02189, EC 2.7.1.63). Catalysed by polyphosphate glucokinase: LXH13_25730.
2) alpha-D-Glucose 6-phosphate <=> D-Fructose 6-phosphate. Reaction R13199 (pgi), as in step 9 of module M00004.
3) D-Fructose 6-phosphate <=> D-Fructose 1,6-bisphosphate. ATP + D-Fructose 6-phosphate <=> ADP + D-Fructose 1,6-bisphosphate (R00756, EC 2.7.1.11). Catalysed by ATP-dependent phosphofructokinase / diphosphate-dependent phosphofructokinase: LXH13_05520, LXH13_11155, LXH13_27385, LXH13_36765.
4) D-Fructose 1,6-bisphosphate <=> Glycerone phosphate + D-Glyceraldehyde 3-phosphate (R01068, EC 4.1.2.13). Catalysed by fructose-bisphosphate aldolase, class II: LXH13_03745, fbaA (LXH13_19720).
5) Glycerone phosphate <=> D-Glyceraldehyde 3-phosphate. D-Glyceraldehyde 3-phosphate <=> Glycerone phosphate (R01015, EC 5.3.1.1). Catalysed by triosephosphate isomerase (TIM): tpiA (LXH13_10110).
6) D-Glyceraldehyde 3-phosphate <=> 3-Phospho-D-glyceroyl phosphate. D-Glyceraldehyde 3-phosphate + Orthophosphate + NAD+ <=> 3-Phospho-D-glyceroyl phosphate + NADH + H+ (R01061, EC 1.2.1.12). Catalysed by glyceraldehyde 3-phosphate dehydrogenase (phosphorylating): LXH13_03435, gap (LXH13_10120), gap (LXH13_35025).
7) 3-Phospho-D-glyceroyl phosphate <=> 3-Phospho-D-glycerate. ATP + 3-Phospho-D-glycerate <=> ADP + 3-Phospho-D-glyceroyl phosphate (R01512, EC 2.7.2.3). Catalysed by phosphoglycerate kinase: LXH13_10115.
8) 3-Phospho-D-glycerate <=> 2-Phospho-D-glycerate. 2-Phospho-D-glycerate <=> 3-Phospho-D-glycerate (R01518, EC 5.4.2.11). Catalysed by 2,3-bisphosphoglycerate-dependent phosphoglycerate mutase: LXH13_02875, LXH13_22390.
9) 2-Phospho-D-glycerate <=> Phosphoenolpyruvate. 2-Phospho-D-glycerate <=> Phosphoenolpyruvate + H2O (R00658, EC 4.2.1.11). Catalysed by enolase 1/2/3: eno (LXH13_24220).
10) Phosphoenolpyruvate <=> Pyruvate. ATP + Pyruvate <=> ADP + Phosphoenolpyruvate (R00200, EC 2.7.1.40). Catalysed by pyruvate kinase: pyk (LXH13_10545), pyk (LXH13_27370).

[Type II polyketide backbone biosynthesis, acyl-CoA + malonyl-CoA => polyketide (module M00778, complete in this genome)]
1) Malonyl-CoA <=> 3,5,7,9,11,13,15-Heptaoxo-hexadecanoyl-[acp]. 8 Malonyl-CoA + Acyl-carrier protein <=> 3,5,7,9,11,13,15-Heptaoxo-hexadecanoyl-[acp] + 8 CO2 + 8 CoA (R09258, EC 2.3.1.-). Catalysed by minimal PKS ketosynthase (KS/KS alpha): LXH13_13940; minimal PKS chain-length factor (CLF/KS beta): LXH13_13945; minimal PKS acyl carrier protein: LXH13_13950.
2) 3,5,7,9,11,13,15-Heptaoxo-hexadecanoyl-[acp] <=> 7,9,12-Octaketide intermediate 1 (R09259). Catalysed by minimal PKS ketosynthase (KS/KS alpha): LXH13_13940; minimal PKS chain-length factor (CLF/KS beta): LXH13_13945; minimal PKS acyl carrier protein: LXH13_13950.
3) 7,9,12-Octaketide intermediate 1 <=> 7,9,12-Octaketide intermediate 2. 7,9,12-Octaketide intermediate 1 + NADPH + H+ <=> 7,9,12-Octaketide intermediate 2 + NADP+ (R09262, EC 1.1.1.-). Catalysed by ketoreductase: fabG (LXH13_13960).
4) 7,9,12-Octaketide intermediate 2 <=> 7,9,12-Octaketide intermediate 3. Reaction R09265. No gene is listed for this step.
5) 7,9,12-Octaketide intermediate 3 <=> Octaketide bicyclic intermediate. Reaction R09305. No gene is listed for this step.
6) From the substrate of step 1: Malonamoyl-[acyl-carrier protein] + Malonyl-CoA <=> 18-Carbamoyl-3,5,7,9,11,13,15,17-octaoxooctadecanoyl-[acp]. Malonamoyl-[acyl-carrier protein] + 8 Malonyl-CoA <=> 18-Carbamoyl-3,5,7,9,11,13,15,17-octaoxooctadecanoyl-[acp] + 8 CO2 + 8 CoA (R11516, EC 2.3.1.260). Catalysed by minimal PKS ketosynthase (KS/KS alpha): LXH13_13940; minimal PKS chain-length factor (CLF/KS beta): LXH13_13945; minimal PKS acyl carrier protein: LXH13_13950.
7) 18-Carbamoyl-3,5,7,9,11,13,15,17-octaoxooctadecanoyl-[acp] <=> C-9 Reduced nonaketamide. 18-Carbamoyl-3,5,7,9,11,13,15,17-octaoxooctadecanoyl-[acp] + NADPH + H+ <=> C-9 Reduced nonaketamide + NADP+ (R06642, EC 1.1.1.-). Catalysed by ketoreductase: fabG.
8) C-9 Reduced nonaketamide <=> Nonaketamide monocyclic intermediate. Reaction R09187. No gene is listed for this step.
9) Nonaketamide monocyclic intermediate <=> Nonaketamide tricyclic intermediate (R09188). Catalysed by cyclase: LXH13_13930.
10) From the substrate of step 6: Malonyl-CoA <=> 3,5,7,9,11,13,15,17,19-Nonaoxo-eicosanoyl-[acp]. 10 Malonyl-CoA + Acyl-carrier protein <=> 3,5,7,9,11,13,15,17,19-Nonaoxo-eicosanoyl-[acp] + 10 CO2 + 10 CoA (R06643, EC 2.3.1.235, 2.3.1.-). Catalysed by minimal PKS ketosynthase (KS/KS alpha): LXH13_13940; minimal PKS chain-length factor (CLF/KS beta): LXH13_13945; minimal PKS acyl carrier protein: LXH13_13950.
11) 3,5,7,9,11,13,15,17,19-Nonaoxo-eicosanoyl-[acp] <=> 7,9,12-Decaketide intermediate 1. Reaction R09260. No gene is listed for this step.
12) 7,9,12-Decaketide intermediate 1 <=> 7,9,12-Decaketide intermediate 2. 7,9,12-Decaketide intermediate 1 + NADPH + H+ <=> 7,9,12-Decaketide intermediate 2 + NADP+ (R09263, EC 1.1.1.-). Catalysed by ketoreductase: fabG.
13) 7,9,12-Decaketide intermediate 2 <=> 7,9,12-Decaketide intermediate 3. Reaction R09266. No gene is listed for this step.
14) 7,9,12-Decaketide intermediate 3 <=> Deoxynogalonate (R09325). Catalysed by cyclase: LXH13_13930.
15) From the product of step 10: 3,5,7,9,11,13,15,17,19-Nonaoxo-eicosanoyl-[acp] <=> 7,12-Decaketide intermediate 1. 3,5,7,9,11,13,15,17,19-Nonaoxo-eicosanoyl-[acp] <=> 7,12-Decaketide intermediate 1 + H2O (R09268, EC 4.2.1.-). Catalysed by C7-C12 aromatase (ARO/CYC): LXH13_13965.
16) 7,12-Decaketide intermediate 1 <=> Decaketide tricyclic intermediate (R09350). Catalysed by cyclase: LXH13_13930.
17) From the product of step 10: 3,5,7,9,11,13,15,17,19-Nonaoxo-eicosanoyl-[acp] <=> 9,14-Decaketide intermediate 1. Reaction R09269. No gene is listed for this step.

[Histidine biosynthesis, PRPP => histidine (module M00026, complete in this genome)]
1) 5-Phospho-alpha-D-ribose 1-diphosphate <=> 1-(5-Phospho-D-ribosyl)-ATP. 1-(5-Phospho-D-ribosyl)-ATP + Diphosphate <=> ATP + 5-Phospho-alpha-D-ribose 1-diphosphate (R01071, EC 2.4.2.17). Catalysed by ATP phosphoribosyltransferase: hisG (LXH13_07135).
2) 1-(5-Phospho-D-ribosyl)-ATP <=> Phosphoribosyl-AMP. 1-(5-Phospho-D-ribosyl)-ATP + H2O <=> Phosphoribosyl-AMP + Diphosphate (R04035, EC 3.6.1.31). Catalysed by phosphoribosyl-ATP pyrophosphohydrolase: LXH13_07140.
3) Phosphoribosyl-AMP <=> 5-(5-Phospho-D-ribosylaminoformimino)-1-(5-phosphoribosyl)-imidazole-4-carboxamide. Phosphoribosyl-AMP + H2O <=> 5-(5-Phospho-D-ribosylaminoformimino)-1-(5-phosphoribosyl)-imidazole-4-carboxamide (R04037, EC 3.5.4.19). Catalysed by phosphoribosyl-AMP cyclohydrolase: hisI (LXH13_10765).
4) 5-(5-Phospho-D-ribosylaminoformimino)-1-(5-phosphoribosyl)-imidazole-4-carboxamide <=> N-(5'-Phospho-D-1'-ribulosylformimino)-5-amino-1-(5''-phospho-D-ribosyl)-4-imidazolecarboxamide (R04640, EC 5.3.1.16). Catalysed by phosphoribosyl isomerase A: priA (LXH13_10795).
5) N-(5'-Phospho-D-1'-ribulosylformimino)-5-amino-1-(5''-phospho-D-ribosyl)-4-imidazolecarboxamide <=> D-erythro-1-(Imidazol-4-yl)glycerol 3-phosphate. N-(5'-Phospho-D-1'-ribulosylformimino)-5-amino-1-(5''-phospho-D-ribosyl)-4-imidazolecarboxamide + L-Glutamine <=> D-erythro-1-(Imidazol-4-yl)glycerol 3-phosphate + 1-(5'-Phosphoribosyl)-5-amino-4-imidazolecarboxamide + L-Glutamate (R04558, EC 4.3.2.10). Catalysed by imidazole glycerol-phosphate synthase subunit HisF: hisF (LXH13_10785); imidazole glycerol-phosphate synthase subunit HisH: hisH (LXH13_10800).
6) D-erythro-1-(Imidazol-4-yl)glycerol 3-phosphate <=> 3-(Imidazol-4-yl)-2-oxopropyl phosphate. D-erythro-1-(Imidazol-4-yl)glycerol 3-phosphate <=> 3-(Imidazol-4-yl)-2-oxopropyl phosphate + H2O (R03457, EC 4.2.1.19). Catalysed by imidazoleglycerol-phosphate dehydratase: hisB (LXH13_10810).
7) 3-(Imidazol-4-yl)-2-oxopropyl phosphate <=> L-Histidinol phosphate. L-Histidinol phosphate + 2-Oxoglutarate <=> 3-(Imidazol-4-yl)-2-oxopropyl phosphate + L-Glutamate (R03243, EC 2.6.1.9). Catalysed by histidinol-phosphate aminotransferase: cobC (LXH13_09585), LXH13_10815, hisC (LXH13_20830).
8) L-Histidinol phosphate <=> L-Histidinol. L-Histidinol phosphate + H2O <=> L-Histidinol + Orthophosphate (R03013, EC 3.1.3.15). Catalysed by histidinol-phosphatase: hisN (LXH13_26505).
9) L-Histidinol <=> L-Histidinal. L-Histidinol + NAD+ <=> L-Histidinal + NADH + H+ (R03012, EC 1.1.1.23). Catalysed by histidinol dehydrogenase: hisD (LXH13_10820).
10) L-Histidinal <=> L-Histidine. L-Histidinal + H2O + NAD+ <=> L-Histidine + NADH + H+ (R01163, EC 1.1.1.23). Catalysed by histidinol dehydrogenase: hisD.

[Lysine biosynthesis, succinyl-DAP pathway, aspartate => lysine (module M00016, complete in this genome)]
1) L-Aspartate <=> 4-Phospho-L-aspartate. ATP + L-Aspartate <=> ADP + 4-Phospho-L-aspartate (R00480, EC 2.7.2.4). Catalysed by aspartate kinase: LXH13_19530.
2) 4-Phospho-L-aspartate <=> L-Aspartate 4-semialdehyde. L-Aspartate 4-semialdehyde + Orthophosphate + NADP+ <=> 4-Phospho-L-aspartate + NADPH + H+ (R02291, EC 1.2.1.11). Catalysed by aspartate-semialdehyde dehydrogenase: LXH13_14770, LXH13_19525.
3) L-Aspartate 4-semialdehyde <=> (2S,4S)-4-Hydroxy-2,3,4,5-tetrahydrodipicolinate. L-Aspartate 4-semialdehyde + Pyruvate <=> (2S,4S)-4-Hydroxy-2,3,4,5-tetrahydrodipicolinate + H2O (R10147, EC 4.3.3.7). Catalysed by 4-hydroxy-tetrahydrodipicolinate synthase: LXH13_09785, dapA (LXH13_09920), LXH13_13635, dapA (LXH13_28960), dapA (LXH13_29800).
